Path2Models BMID000000140920: Porphyrin and chlorophyll metabolism
Organism: Rahnella aquatilis (strain ATCC 33071 / DSM 4594 / JCM 1683 / NBRC 105701 / NCIMB 13365 / CIP 78.65)
27 reactions and 24 genes.
The model assigns no subsystems; reactions are grouped by the KEGG pathway of their KEGG reaction, so a group may be only a fragment of its pathway. Arrows are two-way because the pipeline did not curate directions.

reaction | equation | compartment | EC | gene rule | PMID
MNXR55622_i: protoheme IX farnesyltransferase | H2O + heme b + Farnesyl diphosphate <-> diphosphate(3-) + ferroheme o | intracellular | 2.5.1.- | Rahaq2_3439 | -
MNXR48752_i: L-glutamate:tRNA(Glu) ligase (AMP-forming) | ATP + L-glutamate + tRNA(Glu) <-> diphosphate(3-) + AMP + L-glutamyl-tRNA(Glu) | intracellular | 6.1.1.17, 6.1.1.24 | Rahaq2_1194 | -
MNXR48203_i: L-glutamate-semialdehyde: NADP+ oxidoreductase(L-glutamyl-tRNA(Glu)-forming) | H(+) + NADPH + L-glutamyl-tRNA(Glu) <-> (S)-4-amino-5-oxopentanoic acid zwitterion + NADP(+) + tRNA(Glu) | intracellular | 1.2.1.70 | Rahaq2_2379 | -
MNXR2422_i: (S)-4-Amino-5-oxopentanoate 4,5-aminomutase | 5-aminolevulinate <-> (S)-4-amino-5-oxopentanoic acid zwitterion | intracellular | 5.4.3.8 | Rahaq2_3735 | -
MNXR356_i: R05222 | H(+) + GTP + adenosylcobinamide phosphate(1-) <-> diphosphate(3-) + adenosylcobinamide-GDP | intracellular | 2.7.7.62 | Rahaq2_2063 | -
MNXR496_i: R05223 | H(+) + GMP(3-) + adenosylcobalamin <-> adenosylcobinamide-GDP + alpha-ribazole | intracellular | 2.7.8.26 | Rahaq2_2064 | -
MNXR4671_i: R04594 | alpha-ribazole + phosphate <-> alpha-ribazole 5'-phosphate(2-) + H2O | intracellular | 3.1.3.73 | Rahaq2_2065 | -
MNXR3837_i: Nicotinate-nucleotide:dimethylbenzimidazole phospho-D-ribosyltransferase | H(+) + alpha-ribazole 5'-phosphate(2-) + nicotinate <-> 5,6-dimethylbenzimidazole + nicotinate beta-D-ribonucleotide | intracellular | 2.4.2.21 | Rahaq2_2066 | -
MNXR55401_i: protoheme ferro-lyase (protoporphyrin-forming) | 2 H(+) + heme b <-> Fe(2+) + Protoporphyrin | intracellular | 4.99.1.1 | Rahaq2_3384 | -
MNXR2250_i: Fe(II):oxygen oxidoreductase | 4 H(+) + 4 Fe(2+) + dioxygen <-> 4 Fe(3+) + 2 H2O | intracellular | 1.16.3.1 | Rahaq2_2908 | -
MNXR55914_i: S-Adenosyl-L-methionine:uroporphyrin-III C-methyltransferase | H(+) + 2 H(+) + siroheme <-> Fe(2+) + sirohydrochlorin | intracellular | 4.99.1.4 | Rahaq2_0294 or Rahaq2_0691 | -
MNXR32398_i: S-Adenosyl-L-methionine:uroporphyrin-III C-methyltransferase | H(+) + NADH(2-) + sirohydrochlorin <-> NAD(+) + dihydrosirohydrochlorin | intracellular | 1.3.1.76, 2.1.1.107 | Rahaq2_0294 or Rahaq2_0691 | -
MNXR32574_i: S-adenosyl-L-methionine:uroporphyrin-III C-methyltransferase | H(+) + 2 S-adenosyl-L-homocysteine + dihydrosirohydrochlorin <-> 2 S-adenosyl-L-methionine + uroporphyrinogen III(8-) | intracellular | 2.1.1.107 | Rahaq2_0294 or Rahaq2_0691 or Rahaq2_2236 or Rahaq2_4357 | -
MNXR1273_i: coproporphyrinogen-III:S-adenosyl-L-methionine oxidoreductase(decarboxylating) | 2 CO(2) + 2 5'-deoxyadenosine + protoporphyrinogen(2-) + 2 L-methionine zwitterion <-> 2 S-adenosyl-L-methionine + coproporphyrinogen III(4-) | intracellular | 1.3.99.22 | Rahaq2_3632 or Rahaq2_4506 or Rahaq2_1160 | -
MNXR1272_i: Coproporphyrinogen:oxygen oxidoreductase(decarboxylating) | 2 H(+) + dioxygen + coproporphyrinogen III(4-) <-> 2 CO(2) + 2 H2O + protoporphyrinogen(2-) | intracellular | 1.3.3.3 | Rahaq2_1160 or Rahaq2_3632 or Rahaq2_4506 | -
MNXR5288_i: Uroporphyrinogen-III carboxy-lyase | 4 H(+) + uroporphyrinogen III(8-) <-> 4 CO(2) + coproporphyrinogen III(4-) | intracellular | 4.1.1.37 | Rahaq2_4231 | -
MNXR5289_i: Uroporphyrinogen I carboxy-lyase | 4 H(+) + uroporphyrinogen I <-> 4 CO(2) + coproporphyrinogen I | intracellular | 4.1.1.37 | Rahaq2_4231 | -
MNXR61165_i: protoporphyrinogen IX:menaquinone oxidoreductase | Protoporphyrin + 3 Menaquinol <-> protoporphyrinogen(2-) + 3 Menaquinone | intracellular | 1.3.5.3 | Rahaq2_4263 | -
MNXR56673_i: protoporphyrinogen-IX:oxygen oxidoreductase | 3 hydrogen peroxide + Protoporphyrin <-> protoporphyrinogen(2-) + 3 dioxygen | intracellular | 1.3.3.4 | Rahaq2_4263 | -
MNXR5287_i: Hydroxymethylbilane hydro-lyase(cyclizing) | H2O + uroporphyrinogen III(8-) <-> preuroporphyrinogen(8-) | intracellular | 4.2.1.75 | Rahaq2_4356 | -
MNXR2980_i: porphobilinogen:(4-[2-carboxyethyl]-3-[carboxymethyl]pyrrol-2-yl)methyltransferase (hydrolysing) | H2O + 4 porphobilinogen(1-) <-> 4 NH4(+) + preuroporphyrinogen(8-) | intracellular | 2.5.1.61, 4.2.1.24, 4.3.1.8 | Rahaq2_4355 | -
MNXR59111_i: NADH:cob(III)alamine oxidoreductase | H(+) + 2 H2O + NAD(+) + 2 cob(II)alamin <-> 2 H(+) + NADH(2-) + 2 hydroxocobalamin | intracellular | 1.16.1.3 | Rahaq2_4269 | -
MNXR4380_i: 5-aminolevulinate hydro-lyase (adding 5-aminolevulinate and cyclizing; porphobilinogen-forming) | H(+) + 2 H2O + porphobilinogen(1-) <-> 2 5-aminolevulinate | intracellular | 4.2.1.24 | Rahaq2_2766 | -
MNXR55175_i: ATP:cob(I)yrinic acid-a,c-diamide Cobeta-adenosyltransferase | H(+) + ATP + Cob(I)yrinate a,c diamide <-> adenosylcob(III)yrinate a,c-diamide + triphosphate(4-) | intracellular | 2.5.1.17 | Rahaq2_2067 | -
MNXR1053_i: ATP:cobinamide Cobeta-adenosyltransferase | H(+) + cob(I)inamide + ATP <-> triphosphate(4-) + adenosylcobinamide | intracellular | 2.5.1.17 | Rahaq2_2067 | -
MNXR495_i: R05221 | H(+) + ADP + adenosylcobinamide phosphate(1-) <-> ATP + adenosylcobinamide | intracellular | 2.7.1.156 | Rahaq2_2063 | -
MNXR60183_i: R06558 | H(+) + GTP + adenosylcobinamide <-> H(+) + GDP(2-) + adenosylcobinamide phosphate(1-) | intracellular | 2.7.1.156 | Rahaq2_2063 | -